Transport, periplasmatic in Escherichia coli MP020940 1 (part 6 of 6)
Subsystem of AGORA2 Escherichia coli MP020940 1, a genome-scale metabolic model of Escherichia coli MP020940 1, version 2.01. It holds 1161 reactions.

reaction | equation | compartment | EC | gene rule | PMID
Glucuronate transport in via proton symport SCH 57871 Glucuronide, periplasmatic | H+ [periplasm] + SCH 57871 Glucuronide [periplasm] => H+ [cytosol] + SCH 57871 Glucuronide [cytosol] | several | - | - | -
beta-glucuronidase reaction product export SCH 57871, periplasmatic | SCH 57871 [cytosol] => SCH 57871 [periplasm] | several | - | - | -
SCH 57871 diffusion extracellular to periplasm | SCH 57871 [extracellular space] <=> SCH 57871 [periplasm] | several | - | - | -
selenite diffusion extracellular to periplasm | selenite [extracellular space] <=> selenite [periplasm] | several | - | - | -
selenate diffusion extracellular to periplasm | selenate [extracellular space] <=> selenate [periplasm] | several | - | - | -
D-serine diffusion extracellular to periplasm | D-serine [extracellular space] <=> D-serine [periplasm] | several | - | - | -
d_Serine transport via proton symport, periplasmatic | H+ [periplasm] + D-serine [periplasm] <=> H+ [cytosol] + D-serine [cytosol] | several | - | - | -
L-serine diffusion extracellular to periplasm | L-serine [extracellular space] <=> L-serine [periplasm] | several | - | - | -
Major Facilitator (Mfs) Tcdb:2.A.18.8.1, periplasmatic | H+ [periplasm] + L-serine [periplasm] => H+ [cytosol] + L-serine [cytosol] | several | - | - | -
Major Facilitator (Mfs) Tcdb:2.A.1.44.1, periplasmatic | L-serine [periplasm] <=> L-serine [cytosol] | several | - | - | -
Nw 1689 Acyl Glucuronide diffusion extracellular to periplasm | Nw 1689 Acyl Glucuronide [extracellular space] <=> Nw 1689 Acyl Glucuronide [periplasm] | several | - | - | -
Glucuronate transport in via proton symport Nw 1689 Acyl Glucuronide, periplasmatic | H+ [periplasm] + Nw 1689 Acyl Glucuronide [periplasm] => H+ [cytosol] + Nw 1689 Acyl Glucuronide [cytosol] | several | - | - | -
beta-glucuronidase reaction product export Nw 1689 (N-Dealkylated Safinamide), periplasmatic | Nw 1689 (N-Dealkylated Safinamide) [cytosol] => Nw 1689 (N-Dealkylated Safinamide) [periplasm] | several | - | - | -
Nw 1689 (N-Dealkylated Safinamide) diffusion extracellular to periplasm | Nw 1689 (N-Dealkylated Safinamide) [extracellular space] <=> Nw 1689 (N-Dealkylated Safinamide) [periplasm] | several | - | - | -
Sulfathiazole Glucuronide diffusion extracellular to periplasm | Sulfathiazole Glucuronide [extracellular space] <=> Sulfathiazole Glucuronide [periplasm] | several | - | - | -
Glucuronate transport in via proton symport Sulfathiazole Glucuronide, periplasmatic | H+ [periplasm] + Sulfathiazole Glucuronide [periplasm] => H+ [cytosol] + Sulfathiazole Glucuronide [cytosol] | several | - | - | -
beta-glucuronidase reaction product export Sulfathiazole, periplasmatic | Sulfathiazole [cytosol] => Sulfathiazole [periplasm] | several | - | - | -
Sulfathiazole diffusion extracellular to periplasm | Sulfathiazole [extracellular space] <=> Sulfathiazole [periplasm] | several | - | - | -
Siroheme diffusion extracellular to periplasm | Siroheme [extracellular space] <=> Siroheme [periplasm] | several | - | - | -
Siroheme transport via ABC system, periplasmatic | ATP [cytosol] + H2O [cytosol] + Siroheme [periplasm] => ADP [cytosol] + H+ [cytosol] + phosphate [cytosol] + Siroheme [cytosol] | several | - | - | -
simvastatin-acyl-glucuronide diffusion extracellular to periplasm | simvastatin-acyl-glucuronide [extracellular space] <=> simvastatin-acyl-glucuronide [periplasm] | several | - | - | -
Glucuronate transport in via proton symport simvastatin-acyl-glucuronide, periplasmatic | H+ [periplasm] + simvastatin-acyl-glucuronide [periplasm] => H+ [cytosol] + simvastatin-acyl-glucuronide [cytosol] | several | - | - | -
2-Sulfamoylacetylphenol Glucuronide diffusion extracellular to periplasm | 2-Sulfamoylacetylphenol Glucuronide [extracellular space] <=> 2-Sulfamoylacetylphenol Glucuronide [periplasm] | several | - | - | -
Glucuronate transport in via proton symport 2-Sulfamoylacetylphenol Glucuronide, periplasmatic | H+ [periplasm] + 2-Sulfamoylacetylphenol Glucuronide [periplasm] => H+ [cytosol] + 2-Sulfamoylacetylphenol Glucuronide [cytosol] | several | - | - | -
beta-glucuronidase reaction product export 2-Sulfamoylacetylphenol, periplasmatic | 2-Sulfamoylacetylphenol [cytosol] => 2-Sulfamoylacetylphenol [periplasm] | several | - | - | -
2-Sulfamoylacetylphenol diffusion extracellular to periplasm | 2-Sulfamoylacetylphenol [extracellular space] <=> 2-Sulfamoylacetylphenol [periplasm] | several | - | - | -
beta-glucuronidase reaction product export simvastatin dihydroxy acid form, periplasmatic | simvastatin dihydroxy acid form [cytosol] => simvastatin dihydroxy acid form [periplasm] | several | - | - | -
simvastatin dihydroxy acid form diffusion extracellular to periplasm | simvastatin dihydroxy acid form [extracellular space] <=> simvastatin dihydroxy acid form [periplasm] | several | - | - | -
SN38 glucuronide diffusion extracellular to periplasm | SN38 glucuronide [extracellular space] <=> SN38 glucuronide [periplasm] | several | - | - | -
Glucuronate transport in via proton symport SN38 glucuronide, periplasmatic | H+ [periplasm] + SN38 glucuronide [periplasm] => H+ [cytosol] + SN38 glucuronide [cytosol] | several | - | - | -
beta-glucuronidase reaction product export SN-38 (active metabolite of irinotecan), periplasmatic | SN-38 [cytosol] => SN-38 [periplasm] | several | - | - | -
SN-38 diffusion extracellular to periplasm | SN-38 [extracellular space] <=> SN-38 [periplasm] | several | - | - | -
sulfate diffusion extracellular to periplasm | sulfate [extracellular space] <=> sulfate [periplasm] | several | - | - | -
sulfate transport in via proton symport, periplasmatic | H+ [periplasm] + sulfate [periplasm] <=> H+ [cytosol] + sulfate [cytosol] | several | - | - | -
sulfate transport via ABC system, periplasmatic | ATP [cytosol] + H2O [cytosol] + sulfate [periplasm] => ADP [cytosol] + H+ [cytosol] + phosphate [cytosol] + sulfate [cytosol] | several | 3.6.3.25 | - | -
Spermidine diffusion extracellular to periplasm | Spermidine [extracellular space] <=> Spermidine [periplasm] | several | - | - | -
spermidine transport via ABC system, periplasmatic | ATP [cytosol] + H2O [cytosol] + Spermidine [periplasm] => ADP [cytosol] + H+ [cytosol] + phosphate [cytosol] + Spermidine [cytosol] | several | 3.6.3.31 | - | -
Sulfinpyrazone Glucuronide diffusion extracellular to periplasm | Sulfinpyrazone Glucuronide [extracellular space] <=> Sulfinpyrazone Glucuronide [periplasm] | several | - | - | -
Glucuronate transport in via proton symport Sulfinpyrazone Glucuronide, periplasmatic | H+ [periplasm] + Sulfinpyrazone Glucuronide [periplasm] => H+ [cytosol] + Sulfinpyrazone Glucuronide [cytosol] | several | - | - | -
Sulfinpyrazone Sulfone Glucuronide diffusion extracellular to periplasm | Sulfinpyrazone Sulfone Glucuronide [extracellular space] <=> Sulfinpyrazone Sulfone Glucuronide [periplasm] | several | - | - | -
Glucuronate transport in via proton symport Sulfinpyrazone Sulfone Glucuronide, periplasmatic | H+ [periplasm] + Sulfinpyrazone Sulfone Glucuronide [periplasm] => H+ [cytosol] + Sulfinpyrazone Sulfone Glucuronide [cytosol] | several | - | - | -
beta-glucuronidase reaction product export Sulfinpyrazone Sulfone, periplasmatic | Sulfinpyrazone Sulfone [cytosol] => Sulfinpyrazone Sulfone [periplasm] | several | - | - | -
Sulfinpyrazone Sulfone diffusion extracellular to periplasm | Sulfinpyrazone Sulfone [extracellular space] <=> Sulfinpyrazone Sulfone [periplasm] | several | - | - | -
beta-glucuronidase reaction product export Sulfinpyrazone, periplasmatic | Sulfinpyrazone [cytosol] => Sulfinpyrazone [periplasm] | several | - | - | -
Sulfinpyrazone diffusion extracellular to periplasm | Sulfinpyrazone [extracellular space] <=> Sulfinpyrazone [periplasm] | several | - | - | -
Sitagliptin M3 (Ether Glucuronide Conjugate Of A Hydroxylated Derivative) diffusion extracellular to periplasm | Sitagliptin M3 (Ether Glucuronide Conjugate Of A Hydroxylated Derivative) [extracellular space] <=> Sitagliptin M3 (Ether Glucuronide Conjugate Of A Hydroxylated Derivative) [periplasm] | several | - | - | -
Glucuronate transport in via proton symport Sitagliptin M3 (Ether Glucuronide Conjugate Of A Hydroxylated Derivative), periplasm... <Preview truncated at 128 characters> | H+ [periplasm] + Sitagliptin M3 (Ether Glucuronide Conjugate Of A Hydroxylated Derivative) [periplasm] => H+ [cytosol] + Sitagliptin M3 (Ether Glucuronide Conjugate Of A Hydroxylated Derivative) [cytosol] | several | - | - | -
Sitagliptin M4 (N-Carbomyl Glucuronide Conjugate) diffusion extracellular to periplasm | Sitagliptin M4 (N-Carbomyl Glucuronide Conjugate) [extracellular space] <=> Sitagliptin M4 (N-Carbomyl Glucuronide Conjugate) [periplasm] | several | - | - | -
Glucuronate transport in via proton symport Sitagliptin M4 (N-Carbomyl Glucuronide Conjugate), periplasmatic | H+ [periplasm] + Sitagliptin M4 (N-Carbomyl Glucuronide Conjugate) [periplasm] => H+ [cytosol] + Sitagliptin M4 (N-Carbomyl Glucuronide Conjugate) [cytosol] | several | - | - | -
beta-glucuronidase reaction product export Sitagliptin, periplasmatic | Sitagliptin [cytosol] => Sitagliptin [periplasm] | several | - | - | -
Sitagliptin diffusion extracellular to periplasm | Sitagliptin [extracellular space] <=> Sitagliptin [periplasm] | several | - | - | -
Stachyose diffusion extracellular to periplasm | Stachyose [extracellular space] <=> Stachyose [periplasm] | several | - | - | -
stachyose transport via ABC system (import), periplasmatic | ATP [cytosol] + H2O [cytosol] + Stachyose [periplasm] => ADP [cytosol] + H+ [cytosol] + phosphate [cytosol] + Stachyose [cytosol] | several | - | - | -
Sucrose diffusion extracellular to periplasm | Sucrose [extracellular space] <=> Sucrose [periplasm] | several | - | - | -
sucrose transport via PEP:Pyr PTS, periplasmatic | Phosphoenolpyruvate [cytosol] + Sucrose [periplasm] => Pyruvate [cytosol] + Sucrose 6-phosphate [cytosol] | several | - | - | -
sulfoacetate diffusion extracellular to periplasm | sulfoacetate [extracellular space] <=> sulfoacetate [periplasm] | several | - | - | -
sulfoacetate transport via ABC system, periplasmatic | ATP [cytosol] + H2O [cytosol] + sulfoacetate [periplasm] => ADP [cytosol] + H+ [cytosol] + phosphate [cytosol] + sulfoacetate [cytosol] | several | - | - | -
S-4-Hydroxywarfarin Glucuronate diffusion extracellular to periplasm | S-4-Hydroxywarfarin Glucuronate [extracellular space] <=> S-4-Hydroxywarfarin Glucuronate [periplasm] | several | - | - | -
Glucuronate transport in via proton symport S-4-Hydroxywarfarin Glucuronate, periplasmatic | S-4-Hydroxywarfarin Glucuronate [periplasm] + H+ [periplasm] => S-4-Hydroxywarfarin Glucuronate [cytosol] + H+ [cytosol] | several | - | - | -
beta-glucuronidase reaction product export S-4-Hydroxywarfarin, periplasmatic | S-4-Hydroxywarfarin [cytosol] => S-4-Hydroxywarfarin [periplasm] | several | - | - | -
S-4-Hydroxywarfarin diffusion extracellular to periplasm | S-4-Hydroxywarfarin [extracellular space] <=> S-4-Hydroxywarfarin [periplasm] | several | - | - | -
S-6-Hydroxywarfarin Glucuronate diffusion extracellular to periplasm | S-6-Hydroxywarfarin Glucuronate [extracellular space] <=> S-6-Hydroxywarfarin Glucuronate [periplasm] | several | - | - | -
Glucuronate transport in via proton symport S-6-Hydroxywarfarin Glucuronate, periplasmatic | S-6-Hydroxywarfarin Glucuronate [periplasm] + H+ [periplasm] => S-6-Hydroxywarfarin Glucuronate [cytosol] + H+ [cytosol] | several | - | - | -
beta-glucuronidase reaction product export S-6-Hydroxywarfarin, periplasmatic | S-6-Hydroxywarfarin [cytosol] => S-6-Hydroxywarfarin [periplasm] | several | - | - | -
S-6-Hydroxywarfarin diffusion extracellular to periplasm | S-6-Hydroxywarfarin [extracellular space] <=> S-6-Hydroxywarfarin [periplasm] | several | - | - | -
D-Tagaturonate diffusion extracellular to periplasm | D-Tagaturonate [extracellular space] <=> D-Tagaturonate [periplasm] | several | - | - | -
D-Tagaturonate transport via ABC system, periplasmatic | ATP [cytosol] + H2O [cytosol] + D-Tagaturonate [periplasm] => ADP [cytosol] + H+ [cytosol] + phosphate [cytosol] + D-Tagaturonate [cytosol] | several | - | - | -
N-(2-Methyl-3-Chlorophenyl)-Anthranilic Acid diffusion extracellular to periplasm | N-(2-Methyl-3-Chlorophenyl)-Anthranilic Acid [extracellular space] <=> N-(2-Methyl-3-Chlorophenyl)-Anthranilic Acid [periplasm] | several | - | - | -
Glucuronate transport in via proton symport N-(2-Methyl-3-Chlorophenyl)-Anthranilic Acid, periplasmatic | H+ [periplasm] + N-(2-Methyl-3-Chlorophenyl)-Anthranilic Acid [periplasm] => H+ [cytosol] + N-(2-Methyl-3-Chlorophenyl)-Anthranilic Acid [cytosol] | several | - | - | -
Taurine diffusion extracellular to periplasm | Taurine [extracellular space] <=> Taurine [periplasm] | several | - | - | -
taurine transport via ABC system, periplasmatic | ATP [cytosol] + H2O [cytosol] + Taurine [periplasm] => ADP [cytosol] + H+ [cytosol] + phosphate [cytosol] + Taurine [cytosol] | several | 3.6.3.36 | - | -
Taurocholate diffusion extracellular to periplasm | taurocholate [extracellular space] <=> taurocholate [periplasm] | several | - | - | -
taurochenodeoxycholate diffusion extracellular to periplasm | taurochenodeoxycholate [extracellular space] <=> taurochenodeoxycholate [periplasm] | several | - | - | -
Taurodeoxycholic acid diffusion extracellular to periplasm | Taurodeoxycholic acid [extracellular space] <=> Taurodeoxycholic acid [periplasm] | several | - | - | -
Troglitazone Glucuronide diffusion extracellular to periplasm | Troglitazone Glucuronide [extracellular space] <=> Troglitazone Glucuronide [periplasm] | several | - | - | -
Glucuronate transport in via proton symport Troglitazone Glucuronide, periplasmatic | H+ [periplasm] + Troglitazone Glucuronide [periplasm] => H+ [cytosol] + Troglitazone Glucuronide [cytosol] | several | - | - | -
beta-glucuronidase reaction product export Troglitazone, periplasmatic | Troglitazone [cytosol] => Troglitazone [periplasm] | several | - | - | -
Troglitazone diffusion extracellular to periplasm | Troglitazone [extracellular space] <=> Troglitazone [periplasm] | several | - | - | -
Tetrahydrofolate secretion, periplasmatic | 5,6,7,8-Tetrahydrofolate [cytosol] => 5,6,7,8-Tetrahydrofolate [periplasm] | several | - | - | -
5,6,7,8-Tetrahydrofolate diffusion extracellular to periplasm | 5,6,7,8-Tetrahydrofolate [extracellular space] <=> 5,6,7,8-Tetrahydrofolate [periplasm] | several | - | - | -
Thiamin diffusion extracellular to periplasm | Thiamin [extracellular space] <=> Thiamin [periplasm] | several | - | - | -
thiamine transport via ABC system, periplasmatic | ATP [cytosol] + H2O [cytosol] + Thiamin [periplasm] => ADP [cytosol] + H+ [cytosol] + phosphate [cytosol] + Thiamin [cytosol] | several | - | - | -
Thiamine export via diffusion, periplasmatic | Thiamin [cytosol] => Thiamin [periplasm] | several | - | - | -
L-threonine diffusion extracellular to periplasm | L-threonine [extracellular space] <=> L-threonine [periplasm] | several | - | - | -
L-threonine reversible transport via proton symport, periplasmatic | H+ [periplasm] + L-threonine [periplasm] <=> H+ [cytosol] + L-threonine [cytosol] | several | - | - | -
beta-glucuronidase reaction product export thiomethyl-sulphoxide-conjugate-acetaminophen, periplasmatic | thiomethyl-sulphoxide-conjugate-acetaminophen [cytosol] => thiomethyl-sulphoxide-conjugate-acetaminophen [periplasm] | several | - | - | -
thiomethyl-sulphoxide-conjugate-acetaminophen diffusion extracellular to periplasm | thiomethyl-sulphoxide-conjugate-acetaminophen [extracellular space] <=> thiomethyl-sulphoxide-conjugate-acetaminophen [periplasm] | several | - | - | -
Thymidine diffusion extracellular to periplasm | Thymidine [extracellular space] <=> Thymidine [periplasm] | several | - | - | -
Thymidine Transport in via Proton Symport Reversible, periplasmatic | H+ [periplasm] + Thymidine [periplasm] <=> H+ [cytosol] + Thymidine [cytosol] | several | - | - | -
Thymidine Transport in via Sodium Symport, periplasmatic | Sodium [periplasm] + Thymidine [periplasm] => Sodium [cytosol] + Thymidine [cytosol] | several | - | - | -
beta-glucuronidase reaction product export Tolfenamic Acid 1A, periplasmatic | Tolfenamic Acid 1A [cytosol] => Tolfenamic Acid 1A [periplasm] | several | - | - | -
Tolfenamic Acid 1A diffusion extracellular to periplasm | Tolfenamic Acid 1A [extracellular space] <=> Tolfenamic Acid 1A [periplasm] | several | - | - | -
beta-glucuronidase reaction product export Tolfenamic Acid 1B, periplasmatic | Tolfenamic Acid 1B [cytosol] => Tolfenamic Acid 1B [periplasm] | several | - | - | -
Tolfenamic Acid 1B diffusion extracellular to periplasm | Tolfenamic Acid 1B [extracellular space] <=> Tolfenamic Acid 1B [periplasm] | several | - | - | -
beta-glucuronidase reaction product export Tolfenamic Acid 1X, periplasmatic | Tolfenamic Acid 1X [cytosol] => Tolfenamic Acid 1X [periplasm] | several | - | - | -
Tolfenamic Acid 1X diffusion extracellular to periplasm | Tolfenamic Acid 1X [extracellular space] <=> Tolfenamic Acid 1X [periplasm] | several | - | - | -
beta-glucuronidase reaction product export Tolfenamic Acid 2A, periplasmatic | Tolfenamic Acid 2A [cytosol] => Tolfenamic Acid 2A [periplasm] | several | - | - | -
Tolfenamic Acid 2A diffusion extracellular to periplasm | Tolfenamic Acid 2A [extracellular space] <=> Tolfenamic Acid 2A [periplasm] | several | - | - | -
beta-glucuronidase reaction product export Tolfenamic Acid 2, periplasmatic | Tolfenamic Acid 2 [cytosol] => Tolfenamic Acid 2 [periplasm] | several | - | - | -
Tolfenamic Acid 2 diffusion extracellular to periplasm | Tolfenamic Acid 2 [extracellular space] <=> Tolfenamic Acid 2 [periplasm] | several | - | - | -
beta-glucuronidase reaction product export Tolfenamic Acid 3, periplasmatic | Tolfenamic Acid 3 [cytosol] => Tolfenamic Acid 3 [periplasm] | several | - | - | -
Tolfenamic Acid 3 diffusion extracellular to periplasm | Tolfenamic Acid 3 [extracellular space] <=> Tolfenamic Acid 3 [periplasm] | several | - | - | -
beta-glucuronidase reaction product export Tolfenamic Acid 4, periplasmatic | Tolfenamic Acid 4 [cytosol] => Tolfenamic Acid 4 [periplasm] | several | - | - | -
Tolfenamic Acid 4 diffusion extracellular to periplasm | Tolfenamic Acid 4 [extracellular space] <=> Tolfenamic Acid 4 [periplasm] | several | - | - | -
N-(2-Hydroxymethyl-3-Chlorophenyl)-Anthranilic Acid  diffusion extracellular to periplasm | N-(2-Hydroxymethyl-3-Chlorophenyl)-Anthranilic Acid [extracellular space] <=> N-(2-Hydroxymethyl-3-Chlorophenyl)-Anthranilic Acid [periplasm] | several | - | - | -
Glucuronate transport in via proton symport N-(2-Hydroxymethyl-3-Chlorophenyl)-Anthranilic Acid, periplasmatic | H+ [periplasm] + N-(2-Hydroxymethyl-3-Chlorophenyl)-Anthranilic Acid [periplasm] => H+ [cytosol] + N-(2-Hydroxymethyl-3-Chlorophenyl)-Anthranilic Acid [cytosol] | several | - | - | -
N-(2-Hydroxymethyl-3-Chloro-4-Hydroxyphenyl)-Anthranilic Acid  diffusion extracellular to periplasm | N-(2-Hydroxymethyl-3-Chloro-4-Hydroxyphenyl)-Anthranilic Acid [extracellular space] <=> N-(2-Hydroxymethyl-3-Chloro-4-Hydroxyphenyl)-Anthranilic Acid [periplasm] | several | - | - | -
Glucuronate transport in via proton symport N-(2-Hydroxymethyl-3-Chloro-4-Hydroxyphenyl)-Anthranilic Acid, periplasmatic | H+ [periplasm] + N-(2-Hydroxymethyl-3-Chloro-4-Hydroxyphenyl)-Anthranilic Acid [periplasm] => H+ [cytosol] + N-(2-Hydroxymethyl-3-Chloro-4-Hydroxyphenyl)-Anthranilic Acid [cytosol] | several | - | - | -
N-(2-Formyl-3-Chlorophenyl) Anthranilic Acid  diffusion extracellular to periplasm | N-(2-Formyl-3-Chlorophenyl) Anthranilic Acid [extracellular space] <=> N-(2-Formyl-3-Chlorophenyl) Anthranilic Acid [periplasm] | several | - | - | -
Glucuronate transport in via proton symport N-(2-Formyl-3-Chlorophenyl) Anthranilic Acid, periplasmatic | H+ [periplasm] + N-(2-Formyl-3-Chlorophenyl) Anthranilic Acid [periplasm] => H+ [cytosol] + N-(2-Formyl-3-Chlorophenyl) Anthranilic Acid [cytosol] | several | - | - | -
Tolfenamic Acid M4A diffusion extracellular to periplasm | Tolfenamic Acid M4A [extracellular space] <=> Tolfenamic Acid M4A [periplasm] | several | - | - | -
Glucuronate transport in via proton symport Tolfenamic Acid M4A, periplasmatic | H+ [periplasm] + Tolfenamic Acid M4A [periplasm] => H+ [cytosol] + Tolfenamic Acid M4A [cytosol] | several | - | - | -
N-(2-Methyl-3- Chloro-4-Hydroxyphenyl)-Anthranilic Acid  diffusion extracellular to periplasm | N-(2-Methyl-3- Chloro-4-Hydroxyphenyl)-Anthranilic Acid [extracellular space] <=> N-(2-Methyl-3- Chloro-4-Hydroxyphenyl)-Anthranilic Acid [periplasm] | several | - | - | -
Glucuronate transport in via proton symport N-(2-Methyl-3- Chloro-4-Hydroxyphenyl)-Anthranilic Acid, periplasmatic | H+ [periplasm] + N-(2-Methyl-3- Chloro-4-Hydroxyphenyl)-Anthranilic Acid [periplasm] => H+ [cytosol] + N-(2-Methyl-3- Chloro-4-Hydroxyphenyl)-Anthranilic Acid [cytosol] | several | - | - | -
Tolfenamic Acid M5A diffusion extracellular to periplasm | Tolfenamic Acid M5A [extracellular space] <=> Tolfenamic Acid M5A [periplasm] | several | - | - | -
Glucuronate transport in via proton symport Tolfenamic Acid M5A, periplasmatic | H+ [periplasm] + Tolfenamic Acid M5A [periplasm] => H+ [cytosol] + Tolfenamic Acid M5A [cytosol] | several | - | - | -
Tolfenamic Acid M5B diffusion extracellular to periplasm | Tolfenamic Acid M5B [extracellular space] <=> Tolfenamic Acid M5B [periplasm] | several | - | - | -
Glucuronate transport in via proton symport Tolfenamic Acid M5B, periplasmatic | H+ [periplasm] + Tolfenamic Acid M5B [periplasm] => H+ [cytosol] + Tolfenamic Acid M5B [cytosol] | several | - | - | -
N-(2-Methyl-3-Chloro-5-Hydroxyphenyl)-Anthranilic Acid  diffusion extracellular to periplasm | N-(2-Methyl-3-Chloro-5-Hydroxyphenyl)-Anthranilic Acid [extracellular space] <=> N-(2-Methyl-3-Chloro-5-Hydroxyphenyl)-Anthranilic Acid [periplasm] | several | - | - | -
Glucuronate transport in via proton symport N-(2-Methyl-3-Chloro-5-Hydroxyphenyl)-Anthranilic Acid, periplasmatic | H+ [periplasm] + N-(2-Methyl-3-Chloro-5-Hydroxyphenyl)-Anthranilic Acid [periplasm] => H+ [cytosol] + N-(2-Methyl-3-Chloro-5-Hydroxyphenyl)-Anthranilic Acid [cytosol] | several | - | - | -
beta-glucuronidase reaction product export N-(2-Methyl-3-Chloro-5-Hydroxyphenyl)-Anthranilic Acid, periplasmatic | N-(2-Methyl-3-Chloro-5-Hydroxyphenyl)-Anthranilic Acid [cytosol] => N-(2-Methyl-3-Chloro-5-Hydroxyphenyl)-Anthranilic Acid [periplasm] | several | - | - | -
N-(2-Carboxy-3-Chlorophenyl)-Anthranilic Acid  diffusion extracellular to periplasm | N-(2-Carboxy-3-Chlorophenyl)-Anthranilic Acid [extracellular space] <=> N-(2-Carboxy-3-Chlorophenyl)-Anthranilic Acid [periplasm] | several | - | - | -
Glucuronate transport in via proton symport N-(2-Carboxy-3-Chlorophenyl)-Anthranilic Acid, periplasmatic | H+ [periplasm] + N-(2-Carboxy-3-Chlorophenyl)-Anthranilic Acid [periplasm] => H+ [cytosol] + N-(2-Carboxy-3-Chlorophenyl)-Anthranilic Acid [cytosol] | several | - | - | -
N-(2-Methyl-3-Chloro-4-Metoxyphenyl)-Anthranilic Acid  diffusion extracellular to periplasm | N-(2-Methyl-3-Chloro-4-Metoxyphenyl)-Anthranilic Acid [extracellular space] <=> N-(2-Methyl-3-Chloro-4-Metoxyphenyl)-Anthranilic Acid [periplasm] | several | - | - | -
Glucuronate transport in via proton symport N-(2-Methyl-3-Chloro-4-Metoxyphenyl)-Anthranilic Acid, periplasmatic | H+ [periplasm] + N-(2-Methyl-3-Chloro-4-Metoxyphenyl)-Anthranilic Acid [periplasm] => H+ [cytosol] + N-(2-Methyl-3-Chloro-4-Metoxyphenyl)-Anthranilic Acid [cytosol] | several | - | - | -
beta-glucuronidase reaction product export Tolfenamic Acid, periplasmatic | Tolfenamic Acid [cytosol] => Tolfenamic Acid [periplasm] | several | - | - | -
Tolfenamic Acid diffusion extracellular to periplasm | Tolfenamic Acid [extracellular space] <=> Tolfenamic Acid [periplasm] | several | - | - | -
Telmisartan Glucuronide diffusion extracellular to periplasm | Telmisartan Glucuronide [extracellular space] <=> Telmisartan Glucuronide [periplasm] | several | - | - | -
Glucuronate transport in via proton symport Telmisartan Glucuronide, periplasmatic | H+ [periplasm] + Telmisartan Glucuronide [periplasm] => H+ [cytosol] + Telmisartan Glucuronide [cytosol] | several | - | - | -
beta-glucuronidase reaction product export Telmisartan, periplasmatic | Telmisartan [cytosol] => Telmisartan [periplasm] | several | - | - | -
Telmisartan diffusion extracellular to periplasm | Telmisartan [extracellular space] <=> Telmisartan [periplasm] | several | - | - | -
beta-glucuronidase reaction product export thiomethyl-conjugate-acetaminophen, periplasmatic | thiomethyl-conjugate-acetaminophen [cytosol] => thiomethyl-conjugate-acetaminophen [periplasm] | several | - | - | -
thiomethyl-conjugate-acetaminophen diffusion extracellular to periplasm | thiomethyl-conjugate-acetaminophen [extracellular space] <=> thiomethyl-conjugate-acetaminophen [periplasm] | several | - | - | -
Trimethylamine N-oxide diffusion extracellular to periplasm | Trimethylamine N-oxide [extracellular space] <=> Trimethylamine N-oxide [periplasm] | several | - | - | -
trimethylamine diffusion extracellular to periplasm | trimethylamine [extracellular space] <=> trimethylamine [periplasm] | several | - | - | -
Tolcapone N-Acetyl Amino Glucuronide diffusion extracellular to periplasm | Tolcapone N-Acetyl Amino Glucuronide [extracellular space] <=> Tolcapone N-Acetyl Amino Glucuronide [periplasm] | several | - | - | -
Glucuronate transport in via proton symport Tolcapone N-Acetyl Amino Glucuronide, periplasmatic | H+ [periplasm] + Tolcapone N-Acetyl Amino Glucuronide [periplasm] => H+ [cytosol] + Tolcapone N-Acetyl Amino Glucuronide [cytosol] | several | - | - | -
beta-glucuronidase reaction product export Tolcapone N-Acetyl Amino Metabolite, periplasmatic | Tolcapone N-Acetyl Amino Metabolite [cytosol] => Tolcapone N-Acetyl Amino Metabolite [periplasm] | several | - | - | -
Tolcapone N-Acetyl Amino Metabolite diffusion extracellular to periplasm | Tolcapone N-Acetyl Amino Metabolite [extracellular space] <=> Tolcapone N-Acetyl Amino Metabolite [periplasm] | several | - | - | -
Tolcapone Amine Glucuronide diffusion extracellular to periplasm | Tolcapone Amine Glucuronide [extracellular space] <=> Tolcapone Amine Glucuronide [periplasm] | several | - | - | -
Glucuronate transport in via proton symport Tolcapone Amine Glucuronide, periplasmatic | H+ [periplasm] + Tolcapone Amine Glucuronide [periplasm] => H+ [cytosol] + Tolcapone Amine Glucuronide [cytosol] | several | - | - | -
beta-glucuronidase reaction product export Tolcapone Amine Derivative, periplasmatic | Tolcapone Amine Derivative [cytosol] => Tolcapone Amine Derivative [periplasm] | several | - | - | -
Tolcapone Amine Derivative diffusion extracellular to periplasm | Tolcapone Amine Derivative [extracellular space] <=> Tolcapone Amine Derivative [periplasm] | several | - | - | -
Tolcapone 3-Beta-D-Glucuronide diffusion extracellular to periplasm | Tolcapone 3-Beta-D-Glucuronide [extracellular space] <=> Tolcapone 3-Beta-D-Glucuronide [periplasm] | several | - | - | -
Glucuronate transport in via proton symport Tolcapone 3-Beta-D-Glucuronide, periplasmatic | H+ [periplasm] + Tolcapone 3-Beta-D-Glucuronide [periplasm] => H+ [cytosol] + Tolcapone 3-Beta-D-Glucuronide [cytosol] | several | - | - | -
beta-glucuronidase reaction product export Tolcapone?Ñ?è, periplasmatic | Tolcapone [cytosol] => Tolcapone [periplasm] | several | - | - | -
Tolcapone?Ñ?è diffusion extracellular to periplasm | Tolcapone [extracellular space] <=> Tolcapone [periplasm] | several | - | - | -
beta-glucuronidase reaction product export Tempol Hydroxylamine, periplasmatic | Tempol Hydroxylamine [cytosol] => Tempol Hydroxylamine [periplasm] | several | - | - | -
Tempol Hydroxylamine diffusion extracellular to periplasm | Tempol Hydroxylamine [extracellular space] <=> Tempol Hydroxylamine [periplasm] | several | - | - | -
Tempol 1-O-Glucuronide And 4-O-Glucoside diffusion extracellular to periplasm | Tempol 1-O-Glucuronide And 4-O-Glucoside [extracellular space] <=> Tempol 1-O-Glucuronide And 4-O-Glucoside [periplasm] | several | - | - | -
Glucuronate transport in via proton symport Tempol 1-O-Glucuronide And 4-O-Glucoside, periplasmatic | H+ [periplasm] + Tempol 1-O-Glucuronide And 4-O-Glucoside [periplasm] => H+ [cytosol] + Tempol 1-O-Glucuronide And 4-O-Glucoside [cytosol] | several | - | - | -
Tempol 4-O-Glucuronide diffusion extracellular to periplasm | Tempol 4-O-Glucuronide [extracellular space] <=> Tempol 4-O-Glucuronide [periplasm] | several | - | - | -
Glucuronate transport in via proton symport Tempol 4-O-Glucuronide, periplasmatic | H+ [periplasm] + Tempol 4-O-Glucuronide [periplasm] => H+ [cytosol] + Tempol 4-O-Glucuronide [cytosol] | several | - | - | -
beta-glucuronidase reaction product export Tempol 4-O-Glucoside, periplasmatic | Tempol 4-O-Glucoside [cytosol] => Tempol 4-O-Glucoside [periplasm] | several | - | - | -
Tempol 4-O-Glucoside diffusion extracellular to periplasm | Tempol 4-O-Glucoside [extracellular space] <=> Tempol 4-O-Glucoside [periplasm] | several | - | - | -
Trehalose diffusion extracellular to periplasm | Trehalose [extracellular space] <=> Trehalose [periplasm] | several | - | - | -
trehalose transport via PEP:Pyr PTS, periplasmatic | Phosphoenolpyruvate [cytosol] + Trehalose [periplasm] => Pyruvate [cytosol] + alpha,alpha-Trehalose 6-phosphate [cytosol] | several | 2.7.1.69 | - | -
L-tryptophan diffusion extracellular to periplasm | L-tryptophan [extracellular space] <=> L-tryptophan [periplasm] | several | - | - | -
L-tryptophan reversible transport via proton symport, periplasmatic | H+ [periplasm] + L-tryptophan [periplasm] <=> H+ [cytosol] + L-tryptophan [cytosol] | several | - | - | -
thiomethyl-sulphoxide-acetaminophen-glucuronide diffusion extracellular to periplasm | thiomethyl-sulphoxide-acetaminophen-glucuronide [extracellular space] <=> thiomethyl-sulphoxide-acetaminophen-glucuronide [periplasm] | several | - | - | -
Glucuronate transport in via proton symport thiomethyl-sulphoxide-acetaminophen-glucuronide, periplasmatic | H+ [periplasm] + thiomethyl-sulphoxide-acetaminophen-glucuronide [periplasm] => H+ [cytosol] + thiomethyl-sulphoxide-acetaminophen-glucuronide [cytosol] | several | - | - | -
thiosulfate(2-) diffusion extracellular to periplasm | thiosulfate(2-) [extracellular space] <=> thiosulfate(2-) [periplasm] | several | - | - | -
thiosulfate transport via ABC system, periplasmatic | ATP [cytosol] + H2O [cytosol] + thiosulfate(2-) [periplasm] => ADP [cytosol] + H+ [cytosol] + phosphate [cytosol] + thiosulfate(2-) [cytosol] | several | 3.6.3.25 | - | -
tetradecanoate (n-C14:0) diffusion extracellular to periplasm | tetradecanoate (n-C14:0) [extracellular space] <=> tetradecanoate (n-C14:0) [periplasm] | several | - | - | -
Tetradecanoate transport via proton symport, periplasmatic | H+ [periplasm] + tetradecanoate (n-C14:0) [periplasm] => H+ [cytosol] + tetradecanoate (n-C14:0) [cytosol] | several | - | - | -
L-tyrosine diffusion extracellular to periplasm | L-tyrosine [extracellular space] <=> L-tyrosine [periplasm] | several | - | - | -
L-tyrosine reversible transport via proton symport, periplasmatic | H+ [periplasm] + L-tyrosine [periplasm] <=> H+ [cytosol] + L-tyrosine [cytosol] | several | - | - | -
uracil diffusion extracellular to periplasm | uracil [extracellular space] <=> uracil [periplasm] | several | - | - | -
uracil transport in via proton symport, periplasmatic | H+ [periplasm] + uracil [periplasm] => H+ [cytosol] + uracil [cytosol] | several | - | - | -
Uridine diffusion extracellular to periplasm | Uridine [extracellular space] <=> Uridine [periplasm] | several | - | - | -
Uridine Transport in via Proton Symport Reversible, periplasmatic | H+ [periplasm] + Uridine [periplasm] <=> H+ [cytosol] + Uridine [cytosol] | several | - | - | -
Uridine Transport in via Sodium Symport, periplasmatic | Sodium [periplasm] + Uridine [periplasm] => Sodium [cytosol] + Uridine [cytosol] | several | - | - | -
L-valine diffusion extracellular to periplasm | L-valine [extracellular space] <=> L-valine [periplasm] | several | - | - | -
L-valine transport via ABC system, periplasmatic | ATP [cytosol] + H2O [cytosol] + L-valine [periplasm] => ADP [cytosol] + H+ [cytosol] + phosphate [cytosol] + L-valine [cytosol] | several | - | - | -
L-valine reversible transport via proton symport, periplasmatic | H+ [periplasm] + L-valine [periplasm] <=> H+ [cytosol] + L-valine [cytosol] | several | - | - | -
Xanthine diffusion extracellular to periplasm | Xanthine [extracellular space] <=> Xanthine [periplasm] | several | - | - | -
xanthine transport in via proton symport, periplasmatic | H+ [periplasm] + Xanthine [periplasm] => H+ [cytosol] + Xanthine [cytosol] | several | - | - | -
xanthosine diffusion extracellular to periplasm | xanthosine [extracellular space] <=> xanthosine [periplasm] | several | - | - | -
Xanthosine transport via proton symport (periplasm), periplasmatic | H+ [periplasm] + xanthosine [periplasm] <=> H+ [cytosol] + xanthosine [cytosol] | several | - | - | -
aldehydo-D-xylose diffusion extracellular to periplasm | aldehydo-D-xylose [extracellular space] <=> aldehydo-D-xylose [periplasm] | several | - | - | -
D-xylose transport via ABC system, periplasmatic | ATP [cytosol] + H2O [cytosol] + aldehydo-D-xylose [periplasm] => ADP [cytosol] + H+ [cytosol] + phosphate [cytosol] + aldehydo-D-xylose [cytosol] | several | - | - | -
D-Xylose Reversible Transport, periplasmatic | aldehydo-D-xylose [periplasm] <=> aldehydo-D-xylose [cytosol] | several | - | - | -
Zinc diffusion extracellular to periplasm | Zinc [extracellular space] <=> Zinc [periplasm] | several | - | - | -
zinc transport via ABC system, periplasmatic | ATP [cytosol] + H2O [cytosol] + Zinc [periplasm] => ADP [cytosol] + H+ [cytosol] + phosphate [cytosol] + Zinc [cytosol] | several | 3.6.3.5 | - | -